Methane metabolism in an organism or community that the file does not name
Subsystem of allOutput (diCenzo-GC/S_meliloti_pSymA_swapping), a genome-scale metabolic model of an organism or community that the file does not name. It holds 7 reactions and 11 genes.
The model file names no subsystems; reactions are grouped by the subsystem or pathway that their identifiers have in BiGG, VMH, KEGG or MetaCyc, so a group may be only a fragment of its pathway.

- H+ + (CH3)3NO <-> Formaldehyde + (CH3)2NH in the cytosol. Trimethylamine-N-oxide formaldehyde-lyase (EC 4.1.2.32), encoded by Annotated_BL225C.CDS.10346.
- GSH + Formaldehyde <-> S-(Hydroxymethyl)glutathione in the cytosol. S-(hydroxymethyl)glutathione synthase (EC 4.4.1.22), encoded by Annotated_BL225C.CDS.13186.
- NAD + S-(Hydroxymethyl)glutathione <-> NADH + H+ + S-Formylglutathione in the cytosol. S-(hydroxymethyl)glutathione dehydrogenase (EC 1.-.-.-, 1.1.1.284), encoded by Annotated_BL225C.CDS.13203 or Annotated_BL225C.CDS.8160.
- H2O + S-Formylglutathione <-> GSH + H+ + Formate in the cytosol. S-Formylglutathione hydrolase (EC 3.1.2.12), encoded by Annotated_BL225C.CDS.13202 or Annotated_BL225C.CDS.8157.
- H2O + (CH3)3N + Electron-transferring flavoprotein <-> Formaldehyde + (CH3)2NH + Reduced electron-transferring flavoprotein in the cytosol. Trimethylamine dehydrogenase (EC 1.5.8.2), encoded by Annotated_BL225C.CDS.11076.
- H2O + D-fructose-1,6-bisphosphate -> H+ + Phosphate + D-fructose-6-phosphate in the cytosol. D-Fructose-1,6-bisphosphate 1-phosphohydrolase (EC 3.1.3.11), encoded by Annotated_BL225C.CDS.13177 or unknown gene.
- D-fructose-1,6-bisphosphate <-> Glycerone-phosphate + Glyceraldehyde3-phosphate in the cytosol. D-Fructose-1,6-bisphosphate D-glyceraldehyde-3-phosphate-lyase (EC 4.1.2.13), encoded by (Annotated_BL225C.CDS.12532 or Annotated_BL225C.CDS.13180) or Annotated_BL225C.CDS.9731.

Genes: Annotated_BL225C.CDS.13202, Annotated_BL225C.CDS.8157, Annotated_BL225C.CDS.10346, Annotated_BL225C.CDS.13186, Annotated_BL225C.CDS.13203, Annotated_BL225C.CDS.8160, Annotated_BL225C.CDS.11076, Annotated_BL225C.CDS.13177, Annotated_BL225C.CDS.12532, Annotated_BL225C.CDS.13180, Annotated_BL225C.CDS.9731